One subsystem of AGORA2 Streptococcus agalactiae LMG 15083, a genome-scale metabolic model of Streptococcus agalactiae LMG 15083, version 2.01: 10 reactions and 17 genes.

1. tRNA uracil 4-sulfurtransferase
   Adenylyl-[ThiS protein] + S-sulfanylcysteine-[IscS protein] + Nicotinamide adenine dinucleotide phosphate - reduced <-> AMP + HS-[IscS protein] + Nicotinamide adenine dinucleotide phosphate + Thiocarboxy-[ThiS protein]  (cytosol)
   Genes: 1105273.3.91_15.peg

2. thiazole phosphate synthesis
   ATP + L-cysteine + 1-deoxy-D-xylulose 5-phosphate + L-tyrosine -> 4-Hydroxy-benzyl alcohol + 4-Methyl-5-(2-phosphoethyl)-thiazole + L-alanine + AMP + Carbon dioxide + Water + proton + Diphosphate  (cytosol)
   Genes: unknown genes and (QOR44_RS05490 or SAG0082_RS0106515 or WP_000639608.1 or WP_000173347.1) and unknown gene

3. thiamine-phosphate diphosphorylase, EC 2.5.1.3
   2-Methyl-4-amino-5-hydroxymethylpyrimidine diphosphate + 4-Methyl-5-(2-phosphoethyl)-thiazole + proton -> Diphosphate + Thiamin monophosphate  (cytosol)
   Genes: SAG0082_RS0110275

4. thiamine-phosphate kinase, EC 2.7.4.16
   ATP + Thiamin monophosphate -> ADP + Thiamine diphosphate  (cytosol)
   Genes: WP_000241520.1 or SAG0082_RS0100205

5. Thiamine-phosphate diphosphorylase
   2-Methyl-4-amino-5-hydroxymethylpyrimidine diphosphate + 4-Methyl-5-[2-(phosphonooxy)ethyl]-1,3-thiazole-2-carboxylate + 2 proton <-> Carbon dioxide + Diphosphate + Thiamin monophosphate  (cytosol)
   Genes: 1105273.3.1992_5.peg

6. Thiamin Pyrophosphokinase (Ec 2.7.6.2)
   ATP + Thiamin -> AMP + proton + Thiamine diphosphate  (cytosol)
   Genes: SAG0082_RS0108205

7. thiaminase, EC 3.5.99.2
   Water + Thiamin -> 4-Amino-5-hydroxymethyl-2-methylpyrimidine + 4-Methyl-5-(2-hydroxyethyl)-thiazole + proton  (cytosol)
   Genes: SAG0082_RS0110260 or (WP_001263956.1 or SAG0082_RS0104720)

8. hydroxymethylpyrimidine kinase (ATP), EC 2.7.1.49
   4-Amino-5-hydroxymethyl-2-methylpyrimidine + ATP -> 4-Amino-2-methyl-5-phosphomethylpyrimidine + ADP + proton  (cytosol)
   Genes: SAG0082_RS0110265

9. phosphomethylpyrimidine kinase, EC 2.7.4.7
   4-Amino-2-methyl-5-phosphomethylpyrimidine + ATP -> 2-Methyl-4-amino-5-hydroxymethylpyrimidine diphosphate + ADP  (cytosol)
   Genes: 1105273.3.1990_18.peg

10. hydroxyethylthiazole kinase, EC 2.7.1.50
   4-Methyl-5-(2-hydroxyethyl)-thiazole + ATP -> 4-Methyl-5-(2-phosphoethyl)-thiazole + ADP + proton  (cytosol)
   Genes: SAG0082_RS0110270 or WP_000280417.1

Subsystem: Thiamine metabolism